One subsystem of Path2Models BMID000000140559, a genome-scale metabolic model of Gordonia bronchialis (strain ATCC 25592 / DSM 43247 / JCM 3198 / NCTC 10667): 11 reactions and 19 genes.
The model assigns no subsystems; reactions are grouped by the KEGG pathway of their KEGG reaction, so a group may be only a fragment of its pathway. Arrows are two-way because the pipeline did not curate directions.

1. alpha-Pinene dehydrogenase, EC 1.14.-.-
   H2O + Myrtenol + an oxidized electron acceptor <=> AH2 + dioxygen + alpha-pinene  (intracellular)
   Genes: Gbro_3364
   KEGG R06401

2. alpha-Pinene monooxygenase, EC 1.14.-.-
   H2O + pinocarveol <=> 2 H(+) + dioxygen + alpha-pinene + 2 e(-)  (intracellular)
   Genes: Gbro_3364
   KEGG R06404

3. (1R,4S)-1-hydroxymenth-8-en-2-one,NADPH:oxygen oxidoreductase, EC 1.14.13.105
   H2O + NADP(+) + (4S)-7-hydroxy-4-isoprenyl-7-methyl-2-oxo-oxepanone <=> H(+) + (1R,4S)-1-hydroxylimonen-2-one + dioxygen + NADPH  (intracellular)
   KEGG R09390

4. (1R,2R,4S)-menth-8-ene-1,2-diol:NAD+ 2-oxidoreductase, EC 1.1.1.297
   H(+) + NADH(2-) + (1R,4S)-1-hydroxylimonen-2-one <=> (1R,2R,4S)-limonene-1,2-diol + NAD(+)  (intracellular)
   KEGG R09388

5. limonene-1,2-epoxide hydrolase, EC 3.3.2.8
   H2O + a (4S)-1,2-epoxymenth-8-ene <=> (1R,2R,4S)-limonene-1,2-diol  (intracellular)
   Genes: Gbro_1540 or MetaCyc_GHJF_1557_MONOMER
   KEGG R09387

6. Aldehyde:NAD+ oxidoreductase, EC 1.2.1.3
   H2O + perillyl aldehyde + NAD(+) <=> 2 H(+) + NADH(2-) + perillate  (intracellular)
   Genes: Gbro_0109 or Gbro_1599 or Gbro_3847
   KEGG R06366

7. (S)-limonene,NADPH:oxygen oxidoreductase, EC 1.14.13.107
   H2O + NADP(+) + a (4S)-1,2-epoxymenth-8-ene <=> H(+) + dioxygen + NADPH + (4S)-limonene  (intracellular)
   KEGG R09389

8. limonene-1,2-epoxide hydrolase, EC 3.3.2.8
   H2O + (4R)-limonene 1beta,2beta-epoxide <=> (1S,2S,4R)-limonene-1,2-diol  (intracellular)
   Genes: Gbro_1540
   KEGG R05784

9. trans-2-Methyl-5-isopropylhexa-2,5-dienoyl-CoA hydro-lyase, EC 4.2.1.17
   3-Hydroxy-2,6-dimethyl-5-methylene-heptanoyl-CoA <=> trans-2-Methyl-5-isopropylhexa-2,5-dienoyl-CoA + H2O  (intracellular)
   Genes: Gbro_0491 or Gbro_0908 or Gbro_0929 or Gbro_1279 or Gbro_2737 or Gbro_3271 or Gbro_3826 or Gbro_3960 or Gbro_3981 or Gbro_4172 or Gbro_4173 or Gbro_4282 or Gbro_4503
   KEGG R06412

10. cis-2-Methyl-5-isopropylhexa-2,5-dienoyl-CoA hydro-lyase, EC 4.2.1.17
   3-Hydroxy-2,6-dimethyl-5-methylene-heptanoyl-CoA <=> cis-2-Methyl-5-isopropylhexa-2,5-dienoyl-CoA + H2O  (intracellular)
   Genes: Gbro_0491 or Gbro_0908 or Gbro_0929 or Gbro_1279 or Gbro_2737 or Gbro_3271 or Gbro_3826 or Gbro_3960 or Gbro_3981 or Gbro_4172 or Gbro_4173 or Gbro_4282 or Gbro_4503
   KEGG R06411

11. R09391, EC 1.14.13.105
   H(+) + (3S)-3-isopropenyl-6-oxoheptanoate <=> (4S)-7-hydroxy-4-isoprenyl-7-methyl-2-oxo-oxepanone  (intracellular)
   KEGG R09391

Genes: Gbro_3364, Gbro_1540, Gbro_0109, Gbro_1599, Gbro_3847, Gbro_0491, Gbro_0908, Gbro_0929, Gbro_1279, Gbro_2737, Gbro_3271, Gbro_3826, Gbro_3960, Gbro_3981, Gbro_4172, Gbro_4173, Gbro_4282, Gbro_4503, MetaCyc_GHJF_1557_MONOMER

Subsystem: Limonene and pinene degradation